Reactions with no subsystem in Bifidobacterium dentium (strain ATCC 27534 / DSM 20436 / JCM 1195 / Bd1) (part 4 of 4)
Subsystem of Path2Models BMID000000141231, a genome-scale metabolic model of Bifidobacterium dentium (strain ATCC 27534 / DSM 20436 / JCM 1195 / Bd1). It holds 556 reactions and 469 genes.

- a DNA containing a apyrimidinic site ⇌ a damaged DNA pyrimidine in the intracellular. MNXR24138_i (EC 4.2.99.18), encoded by MetaCyc_GH09_1436_MONOMER or MetaCyc_GH09_1726_MONOMER or MetaCyc_GH09_1906_MONOMER.
- ethanol + phosphate ⇌ ethyl phosphate(2-) + H2O in the intracellular. MNXR23435_i (EC 3.1.3.1), encoded by MetaCyc_GH09_377_MONOMER.
- H2O + N-substituted aminoacyl-tRNA ⇌ an N-substituted amino acid + polynucleotide in the intracellular. MNXR61873_i (EC 3.1.1.29), encoded by MetaCyc_GH09_856_MONOMER.
- polynucleotide ⇌ tRNA containing 5,6-dihydrouridine in the intracellular. MNXR63853_i, encoded by MetaCyc_GH09_1536_MONOMER.
- a 23S rRNA pseudouridine2457 ⇌ a 23S rRNA uridine2457 in the intracellular. MNXR9197_i (EC 5.4.99.20), encoded by MetaCyc_GH09_641_MONOMER or MetaCyc_GH09_1530_MONOMER.
- a 3'-terminal unsaturated sugar + a 5'-phosphopolynucleotide ⇌ a DNA containing abasic site in the intracellular. MNXR20028_i (EC 4.2.99.18), encoded by MetaCyc_GH09_1436_MONOMER or MetaCyc_GH09_1726_MONOMER or MetaCyc_GH09_1906_MONOMER.
- a pseudouridine2605 in 23S rRNA ⇌ a 23S rRNA uridine2605 in the intracellular. MNXR9199_i (EC 5.4.99.22), encoded by MetaCyc_GH09_641_MONOMER or MetaCyc_GH09_1530_MONOMER.
- a 23S rRNA pseudouridine955/2504/2580 ⇌ a 23S rRNA uridine955/2504/2580 in the intracellular. MNXR21745_i (EC 5.4.99.24), encoded by MetaCyc_GH09_641_MONOMER or MetaCyc_GH09_1530_MONOMER.
- H2O + a protein-L-tyrosine phosphate ⇌ a [protein]-L-tyrosine + phosphate in the intracellular. MNXR20666_i (EC 3.1.3.48), encoded by MetaCyc_GH09_1756_MONOMER.
- H(+) + ADP + a protein-L-tyrosine phosphate ⇌ ATP + a [protein]-L-tyrosine in the intracellular. MNXR19561_i (EC 2.7.10.1, 2.7.10.2), encoded by MetaCyc_GH09_1792_MONOMER or MetaCyc_GH09_1797_MONOMER.
- a 23S rRNA pseudouridine2604 ⇌ a uridine2604 in 23S rRNA in the intracellular. MNXR9198_i (EC 5.4.99.21), encoded by MetaCyc_GH09_641_MONOMER or MetaCyc_GH09_1530_MONOMER.
- a 23S rRNA pseudouridine1911/1915/1917 ⇌ a 23S rRNA uridine1911/1915/1917 in the intracellular. MNXR21744_i (EC 5.4.99.23), encoded by MetaCyc_GH09_641_MONOMER or MetaCyc_GH09_1530_MONOMER.
- 2 benzaldehyde ⇌ (R)-benzoin in the intracellular. MNXR37035_i (EC 4.1.2.38), encoded by MetaCyc_GH09_1898_MONOMER.
- a protein with correct disulfide bonds ⇌ a protein with incorrect disulfide bonds in the intracellular. MNXR20038_i (EC 5.3.4.1), encoded by MetaCyc_GH09_1754_MONOMER.
- a purine 2'-deoxyribonucleoside: + phosphate ⇌ purine nucleobase + 2-deoxy-alpha-D-ribose 1-phosphate(2-) in the intracellular. RXN-14029, encoded by MetaCyc_GH09_373_MONOMER.
- purine ribonucleoside + phosphate ⇌ alpha-D-ribose 1-phosphate(2-) + purine nucleobase in the intracellular. MNXR37237_i (EC 2.4.2.1), encoded by MetaCyc_GH09_373_MONOMER.
- purine ribonucleoside + arsenate(2-) ⇌ ribose-1-arsenate + purine nucleobase in the intracellular. MNXR37677_i (EC 2.4.2.1), encoded by MetaCyc_GH09_373_MONOMER.
- an N-acyl-D-mannosamine ⇌ an N-acyl-D-glucosamine in the intracellular. MNXR20571_i (EC 5.1.3.8), encoded by MetaCyc_GH09_1482_MONOMER.
- AMP + RNase II substrate with no poly-A tail ⇌ RNase II poly-A substrate mRNA in the intracellular. MNXR24324_i (EC 3.1.13.1), encoded by MetaCyc_GH09_333_MONOMER.
- H(+) + ADP + L-ribulose 5-phosphate(2-) ⇌ ATP + L-ribulose in the intracellular. MNXR5448_i (EC 2.7.1.16), no gene assigned.
- L-ribulose ⇌ L-arabinopyranose in the intracellular. MNXR5440_i (EC 5.3.1.4), encoded by MetaCyc_GH09_1855_MONOMER.
- a DNA segment ⇌ a DNA segment in reverse orientation in the intracellular. MNXR24194_i (EC 5.99.1.-), encoded by MetaCyc_GH09_605_MONOMER or MetaCyc_GH09_1442_MONOMER or MetaCyc_GH09_1455_MONOMER.
- H(+) + guanosine 3',5'-bis(diphosphate) + AMP ⇌ ATP + GDP(2-) in the intracellular. MNXR55552_i (EC 2.7.6.5), encoded by MetaCyc_GH09_1356_MONOMER or MetaCyc_GH09_1388_MONOMER.
- H(+) + a dolichyl phosphate + GDP-alpha-D-mannose ⇌ GDP(2-) + a dolichyl β-D-mannosyl phosphate in the intracellular. MNXR61591_i (EC 2.4.1.83), encoded by MetaCyc_GH09_1739_MONOMER.
- a dolichyl β-D-mannosyl phosphate + protein polypeptide chain ⇌ a dolichyl phosphate + an O-D-mannosyl-protein in the intracellular. MNXR61518_i (EC 2.4.1.109), encoded by MetaCyc_GH09_2046_MONOMER.
- H2O + dGDP + an oxidized NrdH glutaredoxin-like protein ⇌ GDP(2-) + a reduced NrdH glutaredoxin-like protein in the intracellular. MNXR63988_i (EC 1.17.4.-), no gene assigned.
- CDP + an oxidized NrdH glutaredoxin-like protein ⇌ H2O + dCDP + a reduced NrdH glutaredoxin-like protein in the intracellular. MNXR62119_i (EC 1.17.4.-), no gene assigned.
- H2O + dADP + an oxidized NrdH glutaredoxin-like protein ⇌ ADP + a reduced NrdH glutaredoxin-like protein in the intracellular. MNXR63987_i (EC 1.17.4.-), no gene assigned.
- UDP + a reduced NrdH glutaredoxin-like protein ⇌ H2O + dUDP + an oxidized NrdH glutaredoxin-like protein in the intracellular. MNXR63986_i (EC 1.17.4.-), no gene assigned.
- H(+) + III2-α-fucosyllactotetraosylceramide + GDP(2-) ⇌ beta-D-galactosyl-(1->4)-N-acetyl-beta-D-glucosaminyl-(1->3)-beta-D-galactosyl-(1->4)-beta-D-glucosyl-(1<->1)-ceramide + GDP-beta-L-fucose(2-) in the intracellular. MNXR61956_i (EC 2.4.1.69), encoded by MetaCyc_GH09_1968_MONOMER.
- H(+) + 1-phosphatidyl-myo-inositol 2-mannose + GDP(2-) ⇌ a 1-phosphatidyl-1D-myo-inositol + GDP-alpha-D-mannose in the intracellular. MNXR61585_i (EC 2.4.1.57), encoded by MetaCyc_GH09_1152_MONOMER or MetaCyc_GH09_1960_MONOMER.
- single-stranded DNA ⇌ a short RNA Segment in the intracellular. MNXR63873_i (EC 2.7.7.-), encoded by MetaCyc_GH09_1403_MONOMER.
- peptidylproline (ω = 180) ⇌ peptidylproline (ω = 0) in the intracellular. MNXR49336_i (EC 5.2.1.8), encoded by MetaCyc_GH09_865_MONOMER or MetaCyc_GH09_1355_MONOMER or MetaCyc_GH09_1872_MONOMER.
- DNA combined with exogenous DNA to form a recombinational junction ⇌ resolution of recombinational junction formation of two intact strands in the intracellular. MNXR19655_i (EC 3.1.22.4), encoded by MetaCyc_GH09_1001_MONOMER or MetaCyc_GH09_1150_MONOMER.
- 4 H2O + 2 a peptidoglycan dimer (mycobacteria) ⇌ H(+) + a peptidoglycan with D,D cross-links (mycobacteria) + 4 D-alanine zwitterion + ω, mono-trans,octa-cis-decaprenyl diphosphate in the intracellular. MNXR21182_i, encoded by MetaCyc_GH09_1742_MONOMER.
- H(+) + ω, mono-trans,octa-cis-decaprenyl diphosphate + a peptidoglycan dimer (mycobacteria) ⇌ 2 N-acetylglucosamine--N-acetylmuramyl-(pentapeptide) pyrophosphoryl-decaprenol in the intracellular. MNXR21372_i (EC 2.4.1.-), encoded by MetaCyc_GH09_1742_MONOMER.
- H(+) + N-acetylglucosamine--N-acetylmuramyl-(pentapeptide) pyrophosphoryl-decaprenol + UDP ⇌ N-acetylmuramoyl-pentapeptide-diphospho-decaprenol + UDP-N-acetyl-alpha-D-glucosamine(2-) in the intracellular. MNXR62270_i (EC 2.4.1.227), encoded by MetaCyc_GH09_1485_MONOMER.
- UDP-N-acetylmuramoyl-L-alanyl-D-glutamyl-6-carboxy-L-lysyl-D-alanyl-D-alanine + trans,octacis-decaprenyl phosphate ⇌ N-acetylmuramoyl-pentapeptide-diphospho-decaprenol + UMP(2-) in the intracellular. MNXR62269_i (EC 2.7.8.-), encoded by MetaCyc_GH09_1488_MONOMER.
- UMP(2-) + α-D-galactosyl-diphosphoundecaprenol ⇌ ditrans,octacis-undecaprenyl phosphate + UDP-alpha-D-galactose in the intracellular. MNXR61617_i (EC 2.7.8.6), encoded by MetaCyc_GH09_1793_MONOMER or MetaCyc_GH09_1795_MONOMER or MetaCyc_GH09_1966_MONOMER.
- ditrans,octacis-undecaprenyl phosphate + UDP-N-acetylmuramoyl-L-alanyl-γ-D-glutamyl-L-lysyl-D-alanine ⇌ N-acetylmuramoyl-L-alanyl-γ-D-glutamyl-L-lysyl- D-alanyl-diphosphoundecaprenol + UMP(2-) in the intracellular. MNXR37391_i (EC 2.7.8.13), encoded by MetaCyc_GH09_604_MONOMER or MetaCyc_GH09_1488_MONOMER.
- H(+) + N-acetylmuramoyl-L-alanyl-D-glutamyl-L-lysyl-D-alanine-diphosphoundecaprenyl-N-acetylglucosamine + UDP ⇌ N-acetylmuramoyl-L-alanyl-γ-D-glutamyl-L-lysyl- D-alanyl-diphosphoundecaprenol + UDP-N-acetyl-alpha-D-glucosamine(2-) in the intracellular. MNXR62354_i (EC 2.4.1.227), encoded by MetaCyc_GH09_1485_MONOMER.
- UDP + N-acetyl-α-D-glucosaminide- ⇌ UDP-N-acetyl-alpha-D-glucosamine(2-) + β-D-glucuronosyl- in the intracellular. MNXR62417_i (EC 2.4.1.212), encoded by MetaCyc_GH09_174_MONOMER or MetaCyc_GH09_535_MONOMER or MetaCyc_GH09_1761_MONOMER or MetaCyc_GH09_1763_MONOMER or MetaCyc_GH09_1772_MONOMER or MetaCyc_GH09_1775_MONOMER or MetaCyc_GH09_1778_MONOMER or MetaCyc_GH09_1781_MONOMER or MetaCyc_GH09_1782_MONOMER or MetaCyc_GH09_1786_MONOMER or MetaCyc_GH09_1787_MONOMER.
- UDP + β-D-glucuronosyl- ⇌ UDP-alpha-D-glucuronate(3-) + N-acetyl-α-D-glucosaminide- in the intracellular. MNXR61556_i (EC 2.4.1.212), encoded by MetaCyc_GH09_174_MONOMER or MetaCyc_GH09_535_MONOMER or MetaCyc_GH09_1761_MONOMER or MetaCyc_GH09_1763_MONOMER or MetaCyc_GH09_1772_MONOMER or MetaCyc_GH09_1775_MONOMER or MetaCyc_GH09_1778_MONOMER or MetaCyc_GH09_1781_MONOMER or MetaCyc_GH09_1782_MONOMER or MetaCyc_GH09_1786_MONOMER or MetaCyc_GH09_1787_MONOMER.
- H(+) + UDP + N-acetyl-β-D-glucosaminyl-1,6-β-D-galactosyl-1,4-N-acetyl-D-glucosaminyl-[glycoprotein] ⇌ UDP-N-acetyl-alpha-D-glucosamine(2-) + β-D-galactosyl-1,4-N-acetyl-β-D-glucosaminyl-[glycoprotein] in the intracellular. MNXR61538_i (EC 2.4.1.150), encoded by MetaCyc_GH09_537_MONOMER.
- UDP + a N-acetyl-D-glucosaminyl-lipopolysaccharide ⇌ a lipopolysaccharide + UDP-N-acetyl-alpha-D-glucosamine(2-) in the intracellular. MNXR61584_i (EC 2.4.1.56), encoded by MetaCyc_GH09_1056_MONOMER or MetaCyc_GH09_1783_MONOMER.
- UDP-N-acetylmuramoyl-L-alanyl-gamma-D-glutamyl-L-lysyl-D-alanyl-D-alanine(3-) + ditrans,octacis-undecaprenyl phosphate ⇌ undecaprenyldiphosphonato-N-acetylmuramoyl-L-alanyl-D-gamma-glutamyl-L-lysyl-D-alanyl-D-alanine + UMP(2-) in the intracellular. MNXR36198_i (EC 2.7.8.13), encoded by MetaCyc_GH09_604_MONOMER or MetaCyc_GH09_1488_MONOMER.
- 4 H2O + 2 a peptidoglycan dimer (mycobacteria) ⇌ H(+) + a peptidoglycan with L,D cross-links (mycobacteria) + 4 D-alanine zwitterion + ω, mono-trans,octa-cis-decaprenyl diphosphate in the intracellular. MNXR21181_i, no gene assigned.
- a peptidoglycan dimer (meso-diaminopimelate containing) + 2 H2O ⇌ a peptidoglycan with D,D cross-links (meso-diaminopimelate containing) + 2 D-alanine zwitterion + Undecaprenyl diphosphate in the intracellular. MNXR62348_i (EC 3.4.16.4), encoded by MetaCyc_GH09_1491_MONOMER.
- H(+) + a peptidoglycan tetramer with L,D cross-links (L-lys-D-Asn-L-Lys) + 4 D-alanine zwitterion + Undecaprenyl diphosphate ⇌ 2 a peptidoglycan dimer (tetrapeptide) + 3 H2O in the intracellular. MNXR62356_i (EC 3.4.16.-), encoded by MetaCyc_GH09_1750_MONOMER.
- D-alanine zwitterion + UDP-N-acetylmuramoyl-L-alanyl-γ-D-glutamyl-L-lysyl-D-alanine ⇌ UDP-N-acetylmuramoyl-L-alanyl-gamma-D-glutamyl-L-lysyl-D-alanyl-D-alanine(3-) + H2O in the intracellular. MNXR35070_i (EC 3.4.17.14), no gene assigned.
- H(+) + UDP-N-acetylmuramoyl-L-alanyl-gamma-D-glutamyl-L-lysyl-D-alanyl-D-alanine(3-) + ADP + phosphate ⇌ ATP + D-alanyl-D-alanine + UDP-N-acetylmuramoyl-L-alanyl-D-gamma-glutamyl-L-lysine(3-) in the intracellular. MNXR26369_i (EC 6.3.2.10), encoded by MetaCyc_GH09_1489_MONOMER.
- undecaprenyldiphosphonato-N-acetyl-(N-acetylglucosaminyl)muramoyl-L-alanyl-gamma-D-glutamyl-L-lysyl-D-alanyl-D-alanine + peptidoglycan ⇌ peptidoglycan + Undecaprenyl diphosphate in the intracellular. MNXR61525_i (EC 2.4.1.129), encoded by MetaCyc_GH09_39_MONOMER or MetaCyc_GH09_232_MONOMER or MetaCyc_GH09_1491_MONOMER or MetaCyc_GH09_1742_MONOMER.
- H2O + peptidoglycan ⇌ N-acetyl-D-glucosamine + a peptidoglycan with cleaved N-acetyl-glucosamine in the intracellular. MNXR61699_i (EC 3.2.1.17), encoded by MetaCyc_GH09_1426_MONOMER.
- H2O + beta-D-GlcpNAc-(1->4)-beta-D-GlcpNAc-(1->4)-beta-D-GlcpNAc ⇌ N-acetyl-D-glucosamine + N,N'-diacetylchitobiose in the intracellular. MNXR62645_i (EC 3.2.1.52), encoded by MetaCyc_GH09_196_MONOMER or MetaCyc_GH09_2177_MONOMER.
- H2O + chitodextrin ⇌ N,N'-diacetylchitobiose in the intracellular. MNXR62643_i (EC 3.2.1.14), encoded by MetaCyc_GH09_1715_MONOMER.
- H(+) + a peptidoglycan dimer (S. aureus) + Undecaprenyl diphosphate ⇌ 2 undecaprenyldiphospho-N-acetyl-(N-acetylglucosaminyl)muramoyl-L-alanyl-D-isoglutaminyl-(glycyl)5-L-lysyl-D-alanyl-D-alanine in the intracellular. MNXR62347_i (EC 2.4.1.129), encoded by MetaCyc_GH09_39_MONOMER or MetaCyc_GH09_232_MONOMER or MetaCyc_GH09_1491_MONOMER or MetaCyc_GH09_1742_MONOMER.
- H(+) + a peptidoglycan dimer (meso-diaminopimelate containing) + Undecaprenyl diphosphate ⇌ 2 N-acetylmuramoyl-L-alanyl-D-glutamyl-meso-2,6-diaminopimelyl-D-alanyl-D-alanine-diphosphoundecaprenyl-N-acetylglucosamine in the intracellular. MNXR63920_i (EC 2.4.1.129), encoded by MetaCyc_GH09_39_MONOMER or MetaCyc_GH09_232_MONOMER or MetaCyc_GH09_1491_MONOMER or MetaCyc_GH09_1742_MONOMER.
- H(+) + a peptidoglycan dimer (E. faeciums) + Undecaprenyl diphosphate ⇌ 2 N-acetylmuramoyl-L-alanyl-D-isoglutaminyl-N-(β-D-asparaginyl)-L-lysyl-D-alanyl-D-alanine-diphosphoundecaprenyl-N-acetylglucosamine in the intracellular. MNXR62357_i (EC 2.4.1.129), encoded by MetaCyc_GH09_39_MONOMER or MetaCyc_GH09_232_MONOMER or MetaCyc_GH09_1491_MONOMER or MetaCyc_GH09_1742_MONOMER.
- 4-fluoro-L-threonine zwitterion + acetaldehyde ⇌ L-threonine zwitterion + fluoroacetaldehyde in the intracellular. fluoroacetaldehyde:L-threonine aldehydetransferase (EC 2.2.1.8), no gene assigned.
- cellodextrin ⇌ cellulose + H2O in the intracellular. MNXR49662_i (EC 3.2.1.4), encoded by MetaCyc_GH09_114_MONOMER or MetaCyc_GH09_1620_MONOMER or MetaCyc_GH09_1621_MONOMER or MetaCyc_GH09_2067_MONOMER or MetaCyc_GH09_2068_MONOMER.
- maltotetraose ⇌ cellulose + H2O in the intracellular. MNXR62578_i (EC 3.2.1.-), no gene assigned.
- aldehydo-D-xylose ⇌ D-xylulose in the intracellular. MNXR32942_i (EC 5.3.1.5), encoded by MetaCyc_GH09_555_MONOMER.
- H(+) + D-xylulose 5-phosphate(2-) + ADP ⇌ ATP + D-xylulose in the intracellular. MNXR5372_i (EC 2.7.1.17), encoded by MetaCyc_GH09_568_MONOMER.
- ATP + double-stranded DNA ⇌ a negatively supercoiled DNA + ADP + phosphate in the intracellular. MNXR61838_i (EC 5.99.1.3), encoded by MetaCyc_GH09_5_MONOMER or MetaCyc_GH09_6_MONOMER or MetaCyc_GH09_1361_MONOMER or MetaCyc_GH09_1367_MONOMER.
- a negatively supercoiled DNA ⇌ a relaxed DNA in the intracellular. MNXR20040_i (EC 5.99.1.2), encoded by MetaCyc_GH09_236_MONOMER.
- N-acyl-D-glucosamine 6-phosphate ⇌ an N-acyl-D-mannosamine 6-phosphate in the intracellular. MNXR36979_i (EC 5.1.3.9), encoded by MetaCyc_GH09_1999_MONOMER or MetaCyc_GH09_2064_MONOMER.
- H2O + 1,2-diacyl-sn-glycerol 3-diphosphate ⇌ H(+) + a 1,2-diacylglycerol-3-phosphate + phosphate in the intracellular. 1,2-diacyl-sn-glycerol-3-diphosphate phosphohydrolase (EC 3.1.3.81), encoded by MetaCyc_GH09_2173_MONOMER.
- H2O + salicyl-6-hydroxy-2-cyclohexene-on-oyl ⇌ H(+) + salicyl alcohol + 6-hydroxy-2-cyclohexen-one-carboxylate in the intracellular. MNXR22021_i (EC 3.1.1.1), encoded by MetaCyc_GH09_1576_MONOMER or MetaCyc_GH09_2151_MONOMER.
- H2O + benzyl-6-hydroxy-2-cyclohexene-on-oyl ⇌ H(+) + benzyl alcohol + 6-hydroxy-2-cyclohexen-one-carboxylate in the intracellular. MNXR22022_i (EC 3.1.1.1), encoded by MetaCyc_GH09_1576_MONOMER or MetaCyc_GH09_2151_MONOMER.
- glycolaldehyde + 2-amino-6-(hydroxymethyl)-7,8-dihydropteridin-4-ol ⇌ 7,8-dihydromonapterin in the intracellular. MNXR62226_i (EC 4.1.2.25), encoded by MetaCyc_GH09_545_MONOMER.
- N-acetyl-beta-D-glucosamine + 1,6-anhydro-N-acetyl-beta-muramate ⇌ N-acetyl-β-D-glucosamine(anhydrous)-N-acetylmuramate + H2O in the intracellular. MNXR63890_i (EC 3.2.1.52), encoded by MetaCyc_GH09_196_MONOMER or MetaCyc_GH09_2177_MONOMER.
- GlcNAc-1,6-anhMurNAc-L-Ala-γ-D-Glu-DAP-D-Ala + H2O ⇌ N-acetyl-β-D-glucosamine(anhydrous)-N-acetylmuramate + L-alanyl-gamma-D-glutamyl-meso-diaminopimelate-D-alanine in the intracellular. MNXR24228_i (EC 3.5.1.28), encoded by MetaCyc_GH09_514_MONOMER or MetaCyc_GH09_634_MONOMER or MetaCyc_GH09_963_MONOMER.
- H2O + xyloglucan ⇌ a xyloglucan cellotetraose in the intracellular. MNXR49579_i (EC 3.2.1.-), no gene assigned.
- H2O + methyl (-)-jasmonate ⇌ H(+) + methanol + jasmonate in the intracellular. MNXR62209_i (EC 3.1.1.1), encoded by MetaCyc_GH09_1576_MONOMER or MetaCyc_GH09_2151_MONOMER.
- methanol + peptidyl-glutamate ⇌ a protein-L-glutamate--O5-methyl-ester + H2O in the intracellular. MNXR62022_i (EC 3.1.1.61), encoded by MetaCyc_GH09_491_MONOMER or MetaCyc_GH09_500_MONOMER or MetaCyc_GH09_767_MONOMER or MetaCyc_GH09_810_MONOMER or MetaCyc_GH09_880_MONOMER or MetaCyc_GH09_968_MONOMER or MetaCyc_GH09_1198_MONOMER or MetaCyc_GH09_1392_MONOMER.
- H(+) + methanol + indole-3-acetate ⇌ methyl indole-3-acetate + H2O in the intracellular. MNXR21002_i (EC 3.1.1.1), encoded by MetaCyc_GH09_1576_MONOMER or MetaCyc_GH09_2151_MONOMER.
- H(+) + methanol + salicylate ⇌ methyl salicylate + H2O in the intracellular. MNXR24752_i (EC 3.1.1.1), encoded by MetaCyc_GH09_1576_MONOMER or MetaCyc_GH09_2151_MONOMER.
- H2O + an N-acetyl-D-galactosalaminyl-[glycoprotein] ⇌ Polysaccharide + N-acetyl-beta-D-galactosamine in the intracellular. MNXR62415_i (EC 3.2.1.52), encoded by MetaCyc_GH09_196_MONOMER or MetaCyc_GH09_2177_MONOMER.
- 2 H(+) + Polysaccharide + ferulate ⇌ feruloyl-polysaccharide + H2O in the intracellular. 4-hydroxy-3-methoxycinnamoyl-sugar hydrolase (EC 3.1.1.73), no gene assigned.
- trans-caffeate ⇌ cis-caffeate in the intracellular. MNXR23213_i (EC 5.2.1.-), no gene assigned.
- an N-acetyl-β-D-hexosaminide + H2O ⇌ an N-acetyl-β-D-hexosamine + A in the intracellular. MNXR61712_i (EC 3.2.1.52), encoded by MetaCyc_GH09_196_MONOMER or MetaCyc_GH09_2177_MONOMER.
- A + alpha-L-rhamnopyranose ⇌ an α L-rhamnoside + H2O in the intracellular. MNXR61707_i (EC 3.2.1.40), encoded by MetaCyc_GH09_149_MONOMER or MetaCyc_GH09_1610_MONOMER.
- H2O + a (1→4)-β-D-xylan ⇌ xylotetraose in the intracellular. MNXR61727_i (EC 3.2.1.8), encoded by MetaCyc_GH09_231_MONOMER or MetaCyc_GH09_2019_MONOMER or MetaCyc_GH09_82_MONOMER or MetaCyc_GH09_121_MONOMER or MetaCyc_GH09_2049_MONOMER.
- H2O + xylotetraose ⇌ beta-D-xylose in the intracellular. MNXR61705_i (EC 3.2.1.37), encoded by MetaCyc_GH09_556_MONOMER or MetaCyc_GH09_561_MONOMER or MetaCyc_GH09_1599_MONOMER or MetaCyc_GH09_1613_MONOMER or MetaCyc_GH09_1619_MONOMER or MetaCyc_GH09_2066_MONOMER or MetaCyc_GH09_2070_MONOMER or MetaCyc_GH09_2171_MONOMER.
- H2O + mannan ⇌ mannotetraose in the intracellular. MNXR61726_i (EC 3.2.1.78), encoded by MetaCyc_GH09_1384_MONOMER or MetaCyc_GH09_2047_MONOMER.
- H(+) + D-allose-6-phosphate + ADP ⇌ ATP + beta-D-allose in the intracellular. MNXR61867_i (EC 2.7.1.55), encoded by MetaCyc_GH09_1478_MONOMER or MetaCyc_GH09_1734_MONOMER.
- H(+) + 4-(2-aminophenyl)-2,4-dioxobutanoate ⇌ H(+) + kynurenate + H2O in the intracellular. R03445, no gene assigned.
- (S)-4,5-dihydroxypentane-2,3-dione ⇌ (2S,4S)-2-methyl-2,4-dihydroxydihydrofuran-3-one in the intracellular. MNXR20792_i, no gene assigned.
- H2O + (2S,4S)-2-methyl-2,4-dihydroxydihydrofuran-3-one ⇌ (2S,4S)-2-methyl-2,3,3,4-tetrahydroxytetrahydrofuran in the intracellular. MNXR20794_i, no gene assigned.
- alpha-D-Manp-(1->6)-D-Manp + an N-acetyl-β-D-glucosaminyl-(1->4)-N-acetyl-β-D-glucosaminyl-[glycoprotein] ⇌ a α-D-mannosyl-(1->6)-β-D-mannosyl-(1->4)-N-acetyl-β-D-glucosaminyl-(1->4)-N-acetyl-β-D-glucosaminyl-[glycoprotein] + H2O in the intracellular. MNXR61695_i (EC 3.2.1.152), encoded by MetaCyc_GH09_119_MONOMER or MetaCyc_GH09_2040_MONOMER.
- a prolipoprotein + H2O ⇌ a cleaved lipoprotein signal peptide + lipoprotein in the intracellular. MNXR61799_i (EC 3.4.23.36), encoded by MetaCyc_GH09_1531_MONOMER.
- H2O + chitin ⇌ chitodextrin in the intracellular. MNXR61689_i (EC 3.2.1.14), encoded by MetaCyc_GH09_1715_MONOMER.
- H2O + chitodextrin ⇌ beta-D-GlcpNAc-(1->4)-beta-D-GlcpNAc-(1->4)-beta-D-GlcpNAc in the intracellular. MNXR62644_i (EC 3.2.1.14), encoded by MetaCyc_GH09_1715_MONOMER.
- H(+) + serine zwitterion + phosphate ⇌ H(+) + O-phosphonatooxyserine(2-) + H2O in the intracellular. MNXR56429_i (EC 3.1.3.3), encoded by MetaCyc_GH09_742_MONOMER.
- H2O + N-acetyl-α-D-glucosaminyl-[glycoprotein] ⇌ N-acetyl-alpha-D-galactosamine + MNXM39799_i in the intracellular. MNXR61710_i (EC 3.2.1.49), encoded by MetaCyc_GH09_2017_MONOMER.
- H2O + a (1->5)-α-L-arabinan oligosaccharide ⇌ beta-L-arabinofuranose in the intracellular. MNXR61714_i (EC 3.2.1.55), encoded by MetaCyc_GH09_225_MONOMER or MetaCyc_GH09_227_MONOMER or MetaCyc_GH09_648_MONOMER or MetaCyc_GH09_2016_MONOMER.
- H2O + 1,6-anhydro-N-acetyl-beta-muramate + ATP ⇌ H(+) + N-acetyl-beta-muramate 6-phosphate + ADP in the intracellular. ATP:1,6-anhydro-N-acetylmuramate 6-phosphotransferase (EC 2.7.1.170), encoded by MetaCyc_GH09_2023_MONOMER.
- double-stranded DNA ⇌ a 5'-phosphooligonucleotide in the intracellular. MNXR63859_i (EC 3.1.11.5), encoded by MetaCyc_GH09_620_MONOMER or MetaCyc_GH09_991_MONOMER or MetaCyc_GH09_1566_MONOMER or MetaCyc_GH09_1709_MONOMER.
- double-stranded DNA ⇌ a 5' phosphodinucleotide + a 5'-phosphooligonucleotide in the intracellular. MNXR61645_i (EC 3.1.21.1), encoded by MetaCyc_GH09_2014_MONOMER.
- H2O + adenosylcobalamin 5'-phosphate ⇌ adenosylcobalamin + phosphate in the intracellular. MNXR9339_i (EC 3.1.3.73), encoded by MetaCyc_GH09_1195_MONOMER or MetaCyc_GH09_1202_MONOMER.
- H2O + an (S)-2-haloacid ⇌ (R)-2-hydroxyacid + halide in the intracellular. MNXR61477_i (EC 3.8.1.10, 3.8.1.2), encoded by MetaCyc_GH09_2113_MONOMER or MetaCyc_GH09_740_MONOMER or MetaCyc_GH09_1072_MONOMER.
- an insertion sequence element IS30 ⇌ an insertion sequence IS30 with integrated transposon in the intracellular. MNXR24206_i (EC 2.7.7.-), encoded by MetaCyc_GH09_111_MONOMER or MetaCyc_GH09_112_MONOMER or MetaCyc_GH09_734_MONOMER or MetaCyc_GH09_735_MONOMER or MetaCyc_GH09_1108_MONOMER or MetaCyc_GH09_1109_MONOMER or MetaCyc_GH09_1351_MONOMER or MetaCyc_GH09_1353_MONOMER or MetaCyc_GH09_1450_MONOMER or MetaCyc_GH09_1451_MONOMER or MetaCyc_GH09_1873_MONOMER or MetaCyc_GH09_1874_MONOMER.
- H2O + a glycopeptide-D-mannosyl-N4-(N-acetyl-D-glucosaminyl)2-asparagine ⇌ a glycopeptide-D-mannosyl-N4-N-acetyl-D-glucosamine + N-acetyl-D-glucosamine-asparagine in the intracellular. MNXR61732_i (EC 3.2.1.96), encoded by MetaCyc_GH09_1973_MONOMER or MetaCyc_GH09_1984_MONOMER or MetaCyc_GH09_1987_MONOMER or MetaCyc_GH09_1989_MONOMER.
- CDP-D-glucose(2-) ⇌ CDP-N-methyl-L-glucosamine in the intracellular. MNXR23827_i, no gene assigned.
- H(+) + CDP + dihydrostreptomycin 6-phosphate(1+) ⇌ CDP-N-methyl-L-glucosamine + O-(1->4)-alpha-L-dihydrostreptosylstreptidine 6-phosphate zwitterion in the intracellular. MNXR63753_i, no gene assigned.
- H2O + a plant arabinogalactan type I ⇌ a galactotetraose in the intracellular. MNXR61729_i (EC 3.2.1.89), encoded by MetaCyc_GH09_1982_MONOMER.
- 2 H(+) + streptomycin 6-phosphate(1+) ⇌ dihydrostreptomycin 6-phosphate(1+) in the intracellular. MNXR23829_i, no gene assigned.
- cleaved repressor LexA ⇌ repressor LexA in the intracellular. MNXR19906_i (EC 3.4.21.88), encoded by MetaCyc_GH09_1499_MONOMER.
- 2-dehydro-3-deoxy-D-arabinonate + H2O ⇌ D-xylonate in the intracellular. MNXR24877_i (EC 4.2.1.82), encoded by MetaCyc_GH09_736_MONOMER.
- H(+) + D-xylonate ⇌ D-xylono-1,5-lactone + H2O in the intracellular. MNXR22016_i (EC 3.1.1.-), no gene assigned.
- ADP + single-stranded DNA + phosphate ⇌ a supercoiled duplex DNA + ATP in the intracellular. MNXR63871_i, encoded by MetaCyc_GH09_181_MONOMER or MetaCyc_GH09_662_MONOMER or MetaCyc_GH09_1133_MONOMER or MetaCyc_GH09_1226_MONOMER or MetaCyc_GH09_1304_MONOMER or MetaCyc_GH09_1347_MONOMER or MetaCyc_GH09_1495_MONOMER or MetaCyc_GH09_1710_MONOMER.
- a (1->5)-α-L-arabinan oligosaccharide ⇌ an L-arabinan + H2O in the intracellular. MNXR19809_i (EC 3.2.1.99), encoded by MetaCyc_GH09_224_MONOMER.
- a tRNA pseudouridine38-40 ⇌ a tRNA uridine38-40 in the intracellular. MNXR48354_i (EC 5.4.99.12), encoded by MetaCyc_GH09_459_MONOMER or MetaCyc_GH09_451_MONOMER.
- H2O + hyaluronate ⇌ hyaluronate in the intracellular. MNXR36894_i (EC 3.2.1.35), encoded by MetaCyc_GH09_1644_MONOMER.
- H2O + dermatan sulfate ⇌ dermatan sulfate disaccharide in the intracellular. MNXR37433_i (EC 3.2.1.35), encoded by MetaCyc_GH09_1644_MONOMER.
- H2O + chondroitin sulfate ⇌ chondroitin sulfate disaccharide in the intracellular. MNXR37434_i (EC 3.2.1.35), encoded by MetaCyc_GH09_1644_MONOMER.
- acetoacetate + butanoyl-CoA ⇌ butyrate + acetoacetyl-CoA in the intracellular. MNXR61623_i (EC 2.8.3.9), no gene assigned.
- H(+) + butyrate + 1,2-dibutyrin ⇌ tributyrin + H2O in the intracellular. MNXR10776_i (EC 3.1.1.13, 3.1.1.2, 3.1.1.3), encoded by MetaCyc_GH09_289_MONOMER.
- H2O + 5-chloro-4-hydroxy-2-oxopentanoate ⇌ 5-chloro-5-deoxy-D-ribonate in the intracellular. MNXR21669_i (EC 4.2.1.-), encoded by MetaCyc_GH09_736_MONOMER.
- H(+) + 5-chloro-5-deoxy-D-ribonate ⇌ 5-chloro-5-deoxy-D-ribono-γ-lactone + H2O in the intracellular. MNXR21666_i, no gene assigned.
- beta-D-fructofuranose 6-phosphate(2-) ⇌ D-allulose-6-phosphate in the intracellular. MNXR37936_i (EC 5.1.3.-), encoded by MetaCyc_GH09_1732_MONOMER.
- D-allose-6-phosphate ⇌ D-allulose-6-phosphate in the intracellular. MNXR24157_i (EC 5.3.1.-), no gene assigned.
- (S)-4,5-dihydroxypentane-2,3-dione ⇌ (2R,4S)-2-methyl-2,4-dihydroxydihydrofuran-3-one in the intracellular. MNXR62124_i, no gene assigned.
- H2O + (2R,4S)-2-methyl-2,4-dihydroxydihydrofuran-3-one ⇌ (2R,4S)-2-methyltetrahydrofuran-2,3,3,4-tetrol in the intracellular. MNXR62125_i, no gene assigned.
- H(+) + H2O + xanthurenate ⇌ H(+) + 4-(2-amino-3-hydroxyphenyl)-2,4-dioxobutanoate in the intracellular. R03954, no gene assigned.
- 2-Hydroxy-2,4-pentadienoate ⇌ (3Z)-2-oxopent-3-enoate in the intracellular. MNXR63002_i, no gene assigned.
- UDP-alpha-D-xylose + a core protein L-serine ⇌ O-β-D-xylosyl-[core protein] + UDP in the intracellular. MNXR61595_i (EC 2.4.2.26), encoded by MetaCyc_GH09_1777_MONOMER.
- glycine + L-tyrosine zwitterion + L-aspartate(1-) + L-lysinium(1+) + L-threonine zwitterion + L-isoleucine zwitterion + L-leucine zwitterion + L-valine zwitterion + L-argininium(1+) + L-asparagine zwitterion + glutamate(1-) + L-glutamine zwitterion + L-proline + L-histidine zwitterion + L-alanine zwitterion + L-serine + L-cysteine zwitterion + L-methionine zwitterion + L-phenylalanine + L-tryptophan zwitterion + AMP + GMP(3-) + CMP + UMP(2-) + dAMP + dGMP(2-) + dCMP(2-) + dTMP + glycogen + ATP → ADP + phosphate + biomass in the biomass. BIOMASS_REACTION, no gene assigned.
- ATP + protein polypeptide chain ⇌ a phosphoprotein + ADP in the intracellular. ATP:protein phosphotransferase (EC 2.7.1.13, 2.7.11.1, 2.7.11.10, 2.7.11.11, 2.7.11.12, 2.7.11.13, 2.7.11.17, 2.7.11.21, 2.7.11.22, 2.7.11.24, 2.7.11.25, 2.7.11.30, 2.7.11.8, 2.7.11.9, 2.7.12.1, 2.7.12.2), encoded by MetaCyc_GH09_831_MONOMER or MetaCyc_GH09_37_MONOMER or MetaCyc_GH09_38_MONOMER or MetaCyc_GH09_1371_MONOMER or MetaCyc_GH09_2179_MONOMER or MetaCyc_GH09_2178_MONOMER or MetaCyc_GH09_1714_MONOMER.
- H2O + a phosphoprotein ⇌ protein polypeptide chain + phosphate in the intracellular. Phosphoprotein phosphohydrolase (EC 3.1.3.16), encoded by MetaCyc_GH09_41_MONOMER or MetaCyc_GH09_42_MONOMER or MetaCyc_GH09_1719_MONOMER.
- [1-β-D-fructofuranosyl-(2->1)-](n)α-D-glucopyranoside ⇌ [1-β-D-fructofuranosyl-(2->1)-](n)α-D-glucopyranoside + [1-β-D-fructofuranosyl-(2->1)-](n) β-D-fructofuranosyl-(2->6)-α-D-glucopyranoside in the intracellular. MNXR19492_i (EC 2.4.1.243), encoded by MetaCyc_GH09_1546_MONOMER or MetaCyc_GH09_2089_MONOMER.
- ATP + long chain polyphosphate ⇌ long chain polyphosphate + ADP in the intracellular. MNXR20651_i (EC 2.7.4.1), encoded by MetaCyc_GH09_194_MONOMER.